tetrapyrrole biosynthesis I (from glutamate) in an organism or community that the file does not name
Subsystem of bin_013 (David-Lee86/min-com-choc), a genome-scale metabolic model of an organism or community that the file does not name. It holds 6 reactions and 10 genes.

- a tRNAglu + L-glutamate + ATP -> an L-glutamyl-[tRNAGlu] + diphosphate + AMP in the cytosol. Glutamate--tRNA ligase, encoded by (bin_013_contig9_7475_8116_+) or (bin_013_contig9_8134_8889_+).
- an L-glutamyl-[tRNAGlu] + NADPH + H+ -> (S)-4-amino-5-oxopentanoate + NADP+ + a tRNAglu in the cytosol. GLUTRNAREDUCT-RXN, encoded by (bin_013_contig59_24416_24817_-) or (bin_013_contig59_23562_24398_-).
- (S)-4-amino-5-oxopentanoate -> 5-aminolevulinate in the cytosol. (S)-4-Amino-5-oxopentanoate 4,5-aminomutase, encoded by bin_013_contig25_28835_30115_-.
- 2 5-aminolevulinate -> H+ + 2 H2O + porphobilinogen in the cytosol. 5-Aminolevulinate hydro-lyase(adding 5-aminolevulinate and, encoded by bin_013_contig31_10444_11427_+.
- 4 porphobilinogen + H2O -> preuroporphyrinogen + 4 ammonium in the cytosol. Porphobilinogen ammonia-lyase (polymerizing), encoded by (bin_013_contig19_40106_40585_+) or (bin_013_contig19_39642_40049_+).
- preuroporphyrinogen -> uroporphyrinogen-III + H2O in the cytosol. Hydroxymethylbilane hydro-lyase(cyclizing), encoded by (bin_013_contig19_41348_42478_+) or (bin_013_contig19_40582_41322_+).

Genes: bin_013_contig9_7475_8116_+, bin_013_contig9_8134_8889_+, bin_013_contig31_10444_11427_+, bin_013_contig19_41348_42478_+, bin_013_contig19_40582_41322_+, bin_013_contig19_40106_40585_+, bin_013_contig19_39642_40049_+, bin_013_contig25_28835_30115_-, bin_013_contig59_24416_24817_-, bin_013_contig59_23562_24398_-